Cardiolipin Biosynthesis CL(10:0/13:0/i-20:0/23:0) (SMP0177398, PW179090)

Organism: Homo sapiens
Category: Metabolite Pathway / Metabolic

Description:
Cardiolipin (CL) is an important component of the inner mitochondrial membrane where it constitutes about 20% of the total lipid composition. It is essential for the optimal function of numerous enzymes that are involved in mitochondrial energy metabolism (Wikipedia). Cardiolipin biosynthesis occurs mainly in the mitochondria, but there also exists an alternative synthesis route for CDP-diacylglycerol that takes place in the endoplasmic reticulum. This second route may supplement this pathway. All membrane-localized enzymes are coloured dark green in the image. First, dihydroxyacetone phosphate (or glycerone phosphate) from glycolysis is used by the cytosolic enzyme glycerol-3-phosphate dehydrogenase [NAD(+)] to synthesize sn-glycerol 3-phosphate. Second, the mitochondrial outer membrane enzyme glycerol-3-phosphate acyltransferase esterifies an acyl-group to the sn-1 position of sn-glycerol 3-phosphate to form 1-acyl-sn-glycerol 3-phosphate (lysophosphatidic acid or LPA). Third, the enzyme 1-acyl-sn-glycerol-3-phosphate acyltransferase converts LPA into phosphatidic acid (PA or 1,2-diacyl-sn-glycerol 3-phosphate) by esterifying an acyl-group to the sn-2 position of the glycerol backbone. PA is then transferred to the inner mitochondrial membrane to continue cardiolipin synthesis. Fourth, magnesium-dependent phosphatidate cytidylyltransferase catalyzes the conversion of PA into CDP-diacylglycerol. Fifth, CDP-diacylglycerol--glycerol-3-phosphate 3-phosphatidyltransferase synthesizes phosphatidylglycerophosphate (PGP). Sixth, phosphatidylglycerophosphatase and protein-tyrosine phosphatase dephosphorylates PGP to form phosphatidylglycerol (PG). Last, cardiolipin synthase catalyzes the synthesis of cardiolipin by transferring a phosphatidyl group from a second CDP-diacylglycerol to PG. It requires a divalent metal cation cofactor.

References:
PMID 16678169, PMID 21173190, PMID 22409430, PMID 18238778, PMID 16460752, PMID 24549054, PMID 7772607, PMID 14702039, PMID 17974005